A KEGG organism pathway
Organism: Yersinia pestis Antiqua (biovar Antiqua) (Prokaryotes > Bacteria > Enterobacteria > Yersinia)
The steps and any description are KEGG's general ones. This genome's genes are matched to them by orthology.

[Interactions and regulation (reference wiring, genes placed by orthology)]
  YPA_1498 [iscS]/YPA_2337 [iscS] activates YPA_0906 [TST].
  YPA_1498 [iscS]/YPA_2337 [iscS] activates YPA_0201 [tusA].
  YPA_0201 [tusA] activates YPA_3275 [tusD].
  YPA_3275 [tusD] activates YPA_3274 [tusC] and YPA_0739 [tusE].
  YPA_0739 [tusE] activates YPA_1886 [mnmA] by binding.
  YPA_1068 [moaD] binds YPA_0790 [moeB].
  YPA_1068 [moaD] activates YPA_1069 [MOCS2B].
  YPA_1498 [iscS]/YPA_2337 [iscS] activates YPA_0790 [moeB].
  YPA_3273 [tusB] activates YPA_3274 [tusC].
  YPA_1498 [iscS]/YPA_2337 [iscS] activates YPA_2667 [thiI].
  YPA_2667 [thiI] binds YPA_3613 [thiF].
  YPA_3614 [thiS] activates YPA_3613 [thiF].

[Genes]
  YPA_1498: putative aminotransferase [K04487; EC 2.8.1.7]
  YPA_2337: putative aminotransferase [K04487; EC 2.8.1.7]
  YPA_0906: putative sulfurtransferase [K01011; EC 2.8.1.1, 2.8.1.2]
  YPA_0201: hypothetical protein [K04085; EC 2.8.1.-]
  YPA_3273: hypothetical protein [K07237]
  YPA_3274: hypothetical protein [K07236]
  YPA_3275: hypothetical protein [K07235; EC 2.8.1.-]
  YPA_0739: putative sulfite reductase subunit protein [K11179; EC 2.8.1.-]
  YPA_1886: tRNA (5-methylaminomethyl-2-thiouridylate)-methyltransferase [K00566; EC 2.8.1.13]
  YPA_1069: molybdopterin synthase subunit MoaE [K03635; EC 2.8.1.12]
  YPA_1066: GTP cyclohydrolase subunit MoaA [K03639; EC 4.1.99.22]
  YPA_1068: molybdopterin synthase subunit MoaD [K03636]
  YPA_0790: [molybdopterin synthase] sulfurylase [K21029; EC 2.7.7.80]
  YPA_1067: GTP cyclohydrolase subunit MoaC [K03637; EC 4.6.1.17]
  YPA_4058: molybdopterin adenylyltransferase [K03831; EC 2.7.7.75]
  YPA_2667: thiamine biosynthesis protein [K03151; EC 2.8.1.4]
  YPA_3614: ThiS, thiamine-biosynthesis [K03154]
  YPA_3613: thiamine biosynthesis protein ThiF [K03148; EC 2.7.7.73]

Name of this pathway: Sulfur relay system - Yersinia pestis Antiqua (biovar Antiqua)
KEGG pathway ypa04122
Class: Genetic Information Processing > Folding, sorting and degradation
